One subsystem of AGORA2 Campylobacter coli H56, a genome-scale metabolic model of Campylobacter coli H56, version 2.01: 223 reactions.

1. (S)-propane-1,2-diol diffusion extracellular to periplasm
   (S)-propane-1,2-diol [extracellular space] <-> (S)-propane-1,2-diol [periplasm]

2. S-Propane-1,2-diol facilitated transport, periplasmatic
   (S)-propane-1,2-diol [periplasm] <-> (S)-propane-1,2-diol [cytosol]

3. 2-Demethylmenaquinone 8 diffusion extracellular to periplasm
   2-Demethylmenaquinone 8 [extracellular space] <-> 2-Demethylmenaquinone 8 [periplasm]

4. 2-Demethylmenaquinone 8 uptake via ABC transporter, periplasmatic
   2-Demethylmenaquinone 8 [periplasm] + ATP [cytosol] + H2O [cytosol] -> 2-Demethylmenaquinone 8 [cytosol] + ADP [cytosol] + H+ [cytosol] + phosphate [cytosol]

5. 7-Aminoclonazepam diffusion extracellular to periplasm
   7-Aminoclonazepam [extracellular space] <-> 7-Aminoclonazepam [periplasm]

6. 7-Aminoclonazepam transport, reversible, hypothetical reaction, periplasmatic
   7-Aminoclonazepam [periplasm] <-> 7-Aminoclonazepam [cytosol]

7. acetate diffusion extracellular to periplasm
   Acetate [extracellular space] <-> Acetate [periplasm]

8. acetate transporter, periplasmatic
   Acetate [periplasm] <-> Acetate [cytosol]

9. Adenine diffusion extracellular to periplasm
   Adenine [extracellular space] <-> Adenine [periplasm]

10. 2-Oxoglutarate diffusion extracellular to periplasm
   2-Oxoglutarate [extracellular space] <-> 2-Oxoglutarate [periplasm]

11. 2-oxoglutarate reversible transport via symport, periplasmatic
   2-Oxoglutarate [periplasm] + H+ [periplasm] <-> 2-Oxoglutarate [cytosol] + H+ [cytosol]

12. L-alanyl-L-aspartate diffusion extracellular to periplasm
   L-alanyl-L-aspartate [extracellular space] <-> L-alanyl-L-aspartate [periplasm]

13. L-alanyl-L-aspartate transport via ABC system, periplasmatic
   L-alanyl-L-aspartate [periplasm] + ATP [cytosol] + H2O [cytosol] -> ADP [cytosol] + L-alanyl-L-aspartate [cytosol] + H+ [cytosol] + phosphate [cytosol]

14. L-alanyl-L-glutamine diffusion extracellular to periplasm
   L-alanyl-L-glutamine [extracellular space] <-> L-alanyl-L-glutamine [periplasm]

15. L-alanyl-L-glutamine transport via ABC system, periplasmatic
   L-alanyl-L-glutamine [periplasm] + ATP [cytosol] + H2O [cytosol] -> ADP [cytosol] + L-alanyl-L-glutamine [cytosol] + H+ [cytosol] + phosphate [cytosol]

16. L-alanyl-L-glutamate diffusion extracellular to periplasm
   L-alanyl-L-glutamate [extracellular space] <-> L-alanyl-L-glutamate [periplasm]

17. L-alanyl-L-glutamate transport via ABC system, periplasmatic
   L-alanyl-L-glutamate [periplasm] + ATP [cytosol] + H2O [cytosol] -> ADP [cytosol] + L-alanyl-L-glutamate [cytosol] + H+ [cytosol] + phosphate [cytosol]

18. L-alanylglycine diffusion extracellular to periplasm
   L-alanylglycine [extracellular space] <-> L-alanylglycine [periplasm]

19. L-alanylglycine transport via ABC system, periplasmatic
   L-alanylglycine [periplasm] + ATP [cytosol] + H2O [cytosol] -> ADP [cytosol] + L-alanylglycine [cytosol] + H+ [cytosol] + phosphate [cytosol]

20. L-alanyl-L-histidine diffusion extracellular to periplasm
   L-alanyl-L-histidine [extracellular space] <-> L-alanyl-L-histidine [periplasm]

21. L-alanyl-L-histidine transport via ABC system, periplasmatic
   L-alanyl-L-histidine [periplasm] + ATP [cytosol] + H2O [cytosol] -> ADP [cytosol] + L-alanyl-L-histidine [cytosol] + H+ [cytosol] + phosphate [cytosol]

22. L-alanyl-L-leucine diffusion extracellular to periplasm
   L-alanyl-L-leucine [extracellular space] <-> L-alanyl-L-leucine [periplasm]

23. L-alanyl-L-leucine transport via ABC system, periplasmatic
   L-alanyl-L-leucine [periplasm] + ATP [cytosol] + H2O [cytosol] -> ADP [cytosol] + L-alanyl-L-leucine [cytosol] + H+ [cytosol] + phosphate [cytosol]

24. L-alanyl-L-threonine diffusion extracellular to periplasm
   L-alanyl-L-threonine [extracellular space] <-> L-alanyl-L-threonine [periplasm]

25. L-alanyl-L-threonine transport via ABC system, periplasmatic
   L-alanyl-L-threonine [periplasm] + ATP [cytosol] + H2O [cytosol] -> ADP [cytosol] + L-alanyl-L-threonine [cytosol] + H+ [cytosol] + phosphate [cytosol]

26. 7-Amino Nitrozepam diffusion extracellular to periplasm
   7-Amino Nitrozepam [extracellular space] <-> 7-Amino Nitrozepam [periplasm]

27. 7-Amino Nitrozepam transport, reversible, hypothetical reaction, periplasmatic
   7-Amino Nitrozepam [periplasm] <-> 7-Amino Nitrozepam [cytosol]

28. L-asparagine diffusion extracellular to periplasm
   L-asparagine [extracellular space] <-> L-asparagine [periplasm]

29. L-asparagine reversible transport via proton symport, periplasmatic
   L-asparagine [periplasm] + H+ [periplasm] <-> L-asparagine [cytosol] + H+ [cytosol]

30. arsenite diffusion extracellular to periplasm
   arsenite [extracellular space] <-> arsenite [periplasm]

31. arsenite transport via diffusion, periplasmatic
   arsenite [periplasm] <-> arsenite [cytosol]

32. arsenate diffusion extracellular to periplasm
   arsenate [extracellular space] <-> arsenate [periplasm]

33. Arsenate transport via permease, periplasmatic
   arsenate [periplasm] <-> arsenate [cytosol]

34. L-aspartate diffusion extracellular to periplasm
   L-aspartate [extracellular space] <-> L-aspartate [periplasm]

35. L-asparate transport via proton symport (3 H), periplasmatic
   L-aspartate [periplasm] + 3 H+ [periplasm] -> L-aspartate [cytosol] + 3 H+ [cytosol]

36. L-aspartate transport in via proton symport, periplasmatic
   L-aspartate [periplasm] + H+ [periplasm] -> L-aspartate [cytosol] + H+ [cytosol]

37. Biotin diffusion extracellular to periplasm
   Biotin [extracellular space] <-> Biotin [periplasm]

38. Benzamide transport via proton symport, periplasm
   Benzamide [periplasm] + H+ [periplasm] <-> Benzamide [cytosol] + H+ [cytosol]

39. beta-glucuronidase reaction product export Benzoate, periplasmatic
   benzoate [cytosol] -> benzoate [periplasm]

40. benzoate diffusion extracellular to periplasm
   benzoate [extracellular space] <-> benzoate [periplasm]

41. chenodeoxycholate diffusion extracellular to periplasm
   chenodeoxycholate [extracellular space] <-> chenodeoxycholate [periplasm]

42. calcium(2+) diffusion extracellular to periplasm, EC 3.6.3.8
   calcium(2+) [extracellular space] <-> calcium(2+) [periplasm]

43. Calcium transport via proton antiport, irreversible, periplasmatic
   calcium(2+) [periplasm] + H+ [cytosol] -> calcium(2+) [cytosol] + H+ [periplasm]

44. cadmium transport out via ABC system, periplasmatic
   ATP [cytosol] + Cadmium [cytosol] + H2O [cytosol] -> ADP [cytosol] + Cadmium [periplasm] + H+ [cytosol] + phosphate [cytosol]

45. cadmium transport out via antiport, reversible, periplasmatic
   Cadmium [cytosol] + H+ [periplasm] + potassium [periplasm] <-> Cadmium [periplasm] + H+ [cytosol] + potassium [cytosol]

46. Cadmium diffusion extracellular to periplasm
   Cadmium [extracellular space] <-> Cadmium [periplasm]

47. potassium transport via uniport reversible (facilitated diffusion), periplasmatic
   potassium [periplasm] <-> potassium [cytosol]

48. potassium proton antiporter irreversible, periplasmatic
   H+ [periplasm] + potassium [cytosol] -> H+ [cytosol] + potassium [periplasm]

49. potassium diffusion extracellular to periplasm
   potassium [extracellular space] <-> potassium [periplasm]

50. ZN2t4, periplasmatic
   H+ [periplasm] + potassium [periplasm] + Zinc [cytosol] <-> H+ [cytosol] + potassium [cytosol] + Zinc [periplasm]

51. Zinc diffusion extracellular to periplasm
   Zinc [extracellular space] <-> Zinc [periplasm]

52. zinc transport via ABC system, periplasmatic, EC 3.6.3.5
   ATP [cytosol] + H2O [cytosol] + Zinc [periplasm] -> ADP [cytosol] + H+ [cytosol] + phosphate [cytosol] + Zinc [cytosol]

53. L-cysteinylglycine diffusion extracellular to periplasm
   L-cysteinylglycine [extracellular space] <-> L-cysteinylglycine [periplasm]

54. L-cysteinylglycine transport via ABC system, periplasmatic
   ATP [cytosol] + L-cysteinylglycine [periplasm] + H2O [cytosol] -> ADP [cytosol] + L-cysteinylglycine [cytosol] + H+ [cytosol] + phosphate [cytosol]

55. Chloramphenicol diffusion extracellular to periplasm
   Chloramphenicol [extracellular space] <-> Chloramphenicol [periplasm]

56. Chloramphenicol transport, reversible, hypothetical reaction, periplasmatic
   Chloramphenicol [periplasm] <-> Chloramphenicol [cytosol]

57. Cholate diffusion extracellular to periplasm
   Cholate [extracellular space] <-> Cholate [periplasm]

58. Chloride diffusion extracellular to periplasm
   Chloride [extracellular space] <-> Chloride [periplasm]

59. Major Facilitator(MFS) TCDB:2.A.1.14.6, periplasmatic
   Chloride [periplasm] <-> Chloride [cytosol]

60. carbon dioxide diffusion extracellular to periplasm
   CO2 [extracellular space] <-> CO2 [periplasm]

61. CO2 Transporter via Diffusion, periplasmatic
   CO2 [periplasm] <-> CO2 [cytosol]

62. Co2+ diffusion extracellular to periplasm
   Co2+ [extracellular space] <-> Co2+ [periplasm]

63. cobalt transport in/out via permease (no H+), periplasmatic
   Co2+ [cytosol] <-> Co2+ [periplasm]

64. Cu2+ diffusion extracellular to periplasm
   Cu2+ [extracellular space] <-> Cu2+ [periplasm]

65. Copper transport via ABC system, periplasmatic
   ATP [cytosol] + Cu2+ [periplasm] + H2O [cytosol] -> ADP [cytosol] + Cu2+ [cytosol] + H+ [cytosol] + phosphate [cytosol]

66. Copper export via ATPase, periplasmatic
   ATP [cytosol] + Cu2+ [cytosol] + H2O [cytosol] -> ADP [cytosol] + Cu2+ [periplasm] + H+ [cytosol] + phosphate [cytosol]

67. L-cysteine diffusion extracellular to periplasm
   L-cysteine [extracellular space] <-> L-cysteine [periplasm]

68. L-cysteine reversible transport via proton symport, periplasmatic
   L-cysteine [periplasm] + H+ [periplasm] <-> L-cysteine [cytosol] + H+ [cytosol]

69. Clonazepam diffusion extracellular to periplasm
   Clonazepam [extracellular space] <-> Clonazepam [periplasm]

70. Clonazepam transport, reversible, hypothetical reaction, periplasmatic
   Clonazepam [periplasm] <-> Clonazepam [cytosol]

71. deoxycholic acid diffusion extracellular to periplasm
   deoxycholic acid [extracellular space] <-> deoxycholic acid [periplasm]

72. laurate diffusion extracellular to periplasm
   laurate [extracellular space] <-> laurate [periplasm]

73. Fatty acid (dodecanoate) transport via facilitated irreversible diffusion, periplasmatic
   laurate [periplasm] <-> laurate [cytosol]

74. glycochenodeoxycholate diffusion extracellular to periplasm
   glycochenodeoxycholate [extracellular space] <-> glycochenodeoxycholate [periplasm]

75. Dimethyl sulfoxide diffusion extracellular to periplasm
   Dimethyl sulfoxide [extracellular space] <-> Dimethyl sulfoxide [periplasm]

76. Dimethyl sulfide diffusion extracellular to periplasm
   Dimethyl sulfide [extracellular space] <-> Dimethyl sulfide [periplasm]

77. Fe2+ diffusion extracellular to periplasm
   Fe2+ [extracellular space] <-> Fe2+ [periplasm]

78. iron (II) transport via ABC system, periplasmatic
   ATP [cytosol] + Fe2+ [periplasm] + H2O [cytosol] -> ADP [cytosol] + Fe2+ [cytosol] + H+ [cytosol] + phosphate [cytosol]

79. Fe3+ diffusion extracellular to periplasm
   Fe3+ [extracellular space] <-> Fe3+ [periplasm]

80. iron (III) transport via ABC system, periplasmatic, EC 3.6.3.30
   ATP [cytosol] + Fe3+ [periplasm] + H2O [cytosol] -> ADP [cytosol] + Fe3+ [cytosol] + H+ [cytosol] + phosphate [cytosol]

81. Ferrichrome diffusion extracellular to periplasm
   Ferrichrome [extracellular space] <-> Ferrichrome [periplasm]

82. Ferrichrome transport via ABC module, periplasmatic, EC 3.6.3.34
   ATP [cytosol] + Ferrichrome [periplasm] + H2O [cytosol] -> ADP [cytosol] + Ferrichrome [cytosol] + H+ [cytosol] + phosphate [cytosol]

83. L-fucose diffusion extracellular to periplasm
   L-fucose [extracellular space] <-> L-fucose [periplasm]

84. L-fucose transport via proton symport (2 per proton), periplasmatic
   2 L-fucose [periplasm] + H+ [periplasm] <-> 2 L-fucose [cytosol] + H+ [cytosol]

85. Fumarate diffusion extracellular to periplasm
   Fumarate [extracellular space] <-> Fumarate [periplasm]

86. fumarate reversible transport via symport, periplasmatic
   Fumarate [periplasm] + H+ [periplasm] <-> Fumarate [cytosol] + H+ [cytosol]

87. D-Galactose diffusion extracellular to periplasm
   D-Galactose [extracellular space] <-> D-Galactose [periplasm]

88. D-Galactose Transport via Proton Symport, periplasmatic
   D-Galactose [periplasm] + 2 H+ [periplasm] <-> D-Galactose [cytosol] + 2 H+ [cytosol]

89. glycolaldehyde diffusion extracellular to periplasm
   glycolaldehyde [extracellular space] <-> glycolaldehyde [periplasm]

90. Glycoaldehydye reversible transport, periplasmatic
   glycolaldehyde [periplasm] <-> glycolaldehyde [cytosol]

91. Glycocholate diffusion extracellular to periplasm
   glycocholate [extracellular space] <-> glycocholate [periplasm]

92. D-glucose diffusion extracellular to periplasm
   D-glucose [extracellular space] <-> D-glucose [periplasm]

93. D-glucose transport in via proton symport, periplasmatic
   D-glucose [periplasm] + H+ [periplasm] -> D-glucose [cytosol] + H+ [cytosol]

94. L-glutamine diffusion extracellular to periplasm
   L-glutamine [extracellular space] <-> L-glutamine [periplasm]

95. L-glutamine reversible transport via proton symport, periplasmatic
   L-glutamine [periplasm] + H+ [periplasm] <-> L-glutamine [cytosol] + H+ [cytosol]

96. L-glutamate diffusion extracellular to periplasm
   L-glutamate [extracellular space] <-> L-glutamate [periplasm]

97. L-glutamate transport via proton symport, reversible, periplasmatic
   L-glutamate [periplasm] + H+ [periplasm] <-> L-glutamate [cytosol] + H+ [cytosol]

98. Major Facilitator (Mfs) Tcdb:2.A.18.6.3, periplasmatic
   L-glutamate [periplasm] + Sodium [periplasm] -> L-glutamate [cytosol] + Sodium [cytosol]

99. Glycyl-L-asparagine diffusion extracellular to periplasm
   Glycyl-L-asparagine [extracellular space] <-> Glycyl-L-asparagine [periplasm]

100. Glycyl-L-asparagine transport via ABC system, periplasmatic
   ATP [cytosol] + Glycyl-L-asparagine [periplasm] + H2O [cytosol] -> ADP [cytosol] + Glycyl-L-asparagine [cytosol] + H+ [cytosol] + phosphate [cytosol]

101. Glycyl-L-aspartate diffusion extracellular to periplasm
   Glycyl-L-aspartate [extracellular space] <-> Glycyl-L-aspartate [periplasm]

102. Glycyl-L-aspartate transport via ABC system, periplasmatic
   ATP [cytosol] + Glycyl-L-aspartate [periplasm] + H2O [cytosol] -> ADP [cytosol] + Glycyl-L-aspartate [cytosol] + H+ [cytosol] + phosphate [cytosol]

103. Gly-Cys diffusion extracellular to periplasm
   Gly-Cys [extracellular space] <-> Gly-Cys [periplasm]

104. Gly-Cys ABC transporter, periplasmatic
   ATP [cytosol] + Gly-Cys [periplasm] + H2O [cytosol] -> ADP [cytosol] + Gly-Cys [cytosol] + H+ [cytosol] + phosphate [cytosol]

105. Glycyl-L-glutamine diffusion extracellular to periplasm
   Glycyl-L-glutamine [extracellular space] <-> Glycyl-L-glutamine [periplasm]

106. Glycyl-L-glutamine transport via ABC system, periplasmatic
   ATP [cytosol] + Glycyl-L-glutamine [periplasm] + H2O [cytosol] -> ADP [cytosol] + Glycyl-L-glutamine [cytosol] + H+ [cytosol] + phosphate [cytosol]

107. Glycyl-L-glutamate diffusion extracellular to periplasm
   Glycyl-L-glutamate [extracellular space] <-> Glycyl-L-glutamate [periplasm]

108. Glycyl-L-glutamate transport via ABC system, periplasmatic
   ATP [cytosol] + Glycyl-L-glutamate [periplasm] + H2O [cytosol] -> ADP [cytosol] + Glycyl-L-glutamate [cytosol] + H+ [cytosol] + phosphate [cytosol]

109. Glycylleucine diffusion extracellular to periplasm
   Glycylleucine [extracellular space] <-> Glycylleucine [periplasm]

110. Transport of Glycylleucine by the Apical Pept1 Amino Acid Transporters, periplasmatic
   Glycylleucine [periplasm] + H+ [periplasm] -> Glycylleucine [cytosol] + H+ [cytosol]

111. Glycyl-L-methionine diffusion extracellular to periplasm
   Glycyl-L-methionine [extracellular space] <-> Glycyl-L-methionine [periplasm]

112. Glycyl-L-methionine transport via ABC system, periplasmatic
   ATP [cytosol] + Glycyl-L-methionine [periplasm] + H2O [cytosol] -> ADP [cytosol] + Glycyl-L-methionine [cytosol] + H+ [cytosol] + phosphate [cytosol]

113. Glycylphenylalanine diffusion extracellular to periplasm
   Glycylphenylalanine [extracellular space] <-> Glycylphenylalanine [periplasm]

114. Glycyl-L-phenylalanine transport via ABC system, periplasmatic
   ATP [cytosol] + Glycylphenylalanine [periplasm] + H2O [cytosol] -> ADP [cytosol] + Glycylphenylalanine [cytosol] + H+ [cytosol] + phosphate [cytosol]

115. Glycylproline diffusion extracellular to periplasm
   Glycylproline [extracellular space] <-> Glycylproline [periplasm]

116. Glycyl-L-proline transport via ABC system, periplasmatic
   ATP [cytosol] + Glycylproline [periplasm] + H2O [cytosol] -> ADP [cytosol] + Glycylproline [cytosol] + H+ [cytosol] + phosphate [cytosol]

117. Glycyl-L-tyrosine diffusion extracellular to periplasm
   Glycyl-L-tyrosine [extracellular space] <-> Glycyl-L-tyrosine [periplasm]

118. Glycyl-L-tyrosine transport via ABC system, periplasmatic
   ATP [cytosol] + Glycyl-L-tyrosine [periplasm] + H2O [cytosol] -> ADP [cytosol] + Glycyl-L-tyrosine [cytosol] + H+ [cytosol] + phosphate [cytosol]

119. Glycine diffusion extracellular to periplasm
   Glycine [extracellular space] <-> Glycine [periplasm]

120. Water diffusion extracellular to periplasm
   H2O [extracellular space] <-> H2O [periplasm]

121. H2O Transport via Diffusion, periplasmatic
   H2O [periplasm] <-> H2O [cytosol]

122. Hydrogen sulfide diffusion extracellular to periplasm
   Hydrogen sulfide [extracellular space] <-> Hydrogen sulfide [periplasm]

123. h2s transport (diffusion), periplasmatic
   Hydrogen sulfide [periplasm] <-> Hydrogen sulfide [cytosol]

124. Mercury (Hg+2) ABC transporter, periplasmatic
   ATP [cytosol] + H2O [cytosol] + Hg2+ [cytosol] -> ADP [cytosol] + H+ [cytosol] + Hg2+ [periplasm] + phosphate [cytosol]

125. Hg2+ diffusion extracellular to periplasm
   Hg2+ [extracellular space] <-> Hg2+ [periplasm]

126. proton diffusion extracellular to periplasm
   H+ [extracellular space] <-> H+ [periplasm]

127. L-isoleucine diffusion extracellular to periplasm
   L-isoleucine [extracellular space] <-> L-isoleucine [periplasm]

128. L-isoleucine transport via ABC system, periplasmatic
   ATP [cytosol] + H2O [cytosol] + L-isoleucine [periplasm] -> ADP [cytosol] + H+ [cytosol] + L-isoleucine [cytosol] + phosphate [cytosol]

129. D-lactate diffusion extracellular to periplasm
   D-lactate [extracellular space] <-> D-lactate [periplasm]

130. D-Lactate Transport via Proton Symport, periplasmatic
   H+ [periplasm] + D-lactate [periplasm] <-> H+ [cytosol] + D-lactate [cytosol]

131. L-lactate diffusion extracellular to periplasm
   L-lactate [extracellular space] <-> L-lactate [periplasm]

132. L-Lactate Reversible Transport via Proton Symport, periplasmatic
   H+ [periplasm] + L-lactate [periplasm] <-> H+ [cytosol] + L-lactate [cytosol]

133. L-leucine diffusion extracellular to periplasm
   L-leucine [extracellular space] <-> L-leucine [periplasm]

134. L-leucine transport via ABC system, periplasmatic
   ATP [cytosol] + H2O [cytosol] + L-leucine [periplasm] -> ADP [cytosol] + H+ [cytosol] + L-leucine [cytosol] + phosphate [cytosol]

135. Glycodeoxycholic Acid diffusion extracellular to periplasm
   Glycodeoxycholic Acid [extracellular space] <-> Glycodeoxycholic Acid [periplasm]

136. (S)-malate(2-) diffusion extracellular to periplasm
   L-malate [extracellular space] <-> L-malate [periplasm]

137. L-malate reversible transport via proton symport, periplasmatic
   H+ [periplasm] + L-malate [periplasm] <-> H+ [cytosol] + L-malate [cytosol]

138. methanol diffusion extracellular to periplasm
   methanol [extracellular space] <-> methanol [periplasm]

139. Methanol Diffusion, periplasmatic
   methanol [periplasm] <-> methanol [cytosol]

140. L-methionyl-L-alanine diffusion extracellular to periplasm
   L-methionyl-L-alanine [extracellular space] <-> L-methionyl-L-alanine [periplasm]

141. L-methionyl-L-alanine transport via ABC system, periplasmatic
   ATP [cytosol] + H2O [cytosol] + L-methionyl-L-alanine [periplasm] -> ADP [cytosol] + H+ [cytosol] + L-methionyl-L-alanine [cytosol] + phosphate [cytosol]

142. L-methionine-R-sulfoxide diffusion extracellular to periplasm
   L-methionine-R-sulfoxide [extracellular space] <-> L-methionine-R-sulfoxide [periplasm]

143. L-methionine R-oxide transport via ABC system, periplasmatic
   ATP [cytosol] + H2O [cytosol] + L-methionine-R-sulfoxide [periplasm] -> ADP [cytosol] + H+ [cytosol] + L-methionine-R-sulfoxide [cytosol] + phosphate [cytosol]

144. L-Methionine Sulfoxide diffusion extracellular to periplasm
   L-Methionine Sulfoxide [extracellular space] <-> L-Methionine Sulfoxide [periplasm]

145. L-methionine S-oxide transport via ABC system, periplasmatic
   ATP [cytosol] + H2O [cytosol] + L-Methionine Sulfoxide [periplasm] -> ADP [cytosol] + H+ [cytosol] + L-Methionine Sulfoxide [cytosol] + phosphate [cytosol]

146. D-Methionine diffusion extracellular to periplasm
   D-Methionine [extracellular space] <-> D-Methionine [periplasm]

147. D-methionine transport via ABC system, periplasmatic
   ATP [cytosol] + H2O [cytosol] + D-Methionine [periplasm] -> ADP [cytosol] + H+ [cytosol] + D-Methionine [cytosol] + phosphate [cytosol]

148. L-methionine diffusion extracellular to periplasm
   L-methionine [extracellular space] <-> L-methionine [periplasm]

149. L-methionine transport via ABC system, periplasmatic
   ATP [cytosol] + H2O [cytosol] + L-methionine [periplasm] -> ADP [cytosol] + H+ [cytosol] + L-methionine [cytosol] + phosphate [cytosol]

150. magnesium diffusion extracellular to periplasm
   magnesium [extracellular space] <-> magnesium [periplasm]

151. magnesium transport via ABC system, periplasmatic
   ATP [cytosol] + H2O [cytosol] + magnesium [periplasm] -> ADP [cytosol] + H+ [cytosol] + magnesium [cytosol] + phosphate [cytosol]

152. magnesium transport in/out via permease (no H+), periplasmatic
   magnesium [cytosol] <-> magnesium [periplasm]

153. Menaquinone Secretion/ Uptake (Menaquinone 8), periplasmatic
   Menaquinone 8 [cytosol] <-> Menaquinone 8 [periplasm]

154. Menaquinone 8 diffusion extracellular to periplasm
   Menaquinone 8 [extracellular space] <-> Menaquinone 8 [periplasm]

155. Mn2+ diffusion extracellular to periplasm
   Mn2+ [extracellular space] <-> Mn2+ [periplasm]

156. manganese transport in via proton symport, periplasmatic
   H+ [periplasm] + Mn2+ [periplasm] -> H+ [cytosol] + Mn2+ [cytosol]

157. Sodium diffusion extracellular to periplasm
   Sodium [extracellular space] <-> Sodium [periplasm]

158. Nicotinic acid transport by proton symport reversible, periplasmatic
   H+ [cytosol] + Nicotinate [cytosol] <-> H+ [periplasm] + Nicotinate [periplasm]

159. Nicotinate diffusion extracellular to periplasm
   Nicotinate [extracellular space] <-> Nicotinate [periplasm]

160. Sodium Proton Antiporter (H:Na Is 1:1), periplasmatic
   H+ [periplasm] + Sodium [cytosol] <-> H+ [cytosol] + Sodium [periplasm]

161. Nicotinamide transport by proton symport reversible, periplasmatic
   H+ [cytosol] + Nicotinamide [cytosol] <-> H+ [periplasm] + Nicotinamide [periplasm]

162. Nicotinamide diffusion extracellular to periplasm
   Nicotinamide [extracellular space] <-> Nicotinamide [periplasm]

163. Nitrosochloramphenicol diffusion extracellular to periplasm
   Nitrosochloramphenicol [extracellular space] <-> Nitrosochloramphenicol [periplasm]

164. Nitrosochloramphenicol transport, reversible, hypothetical reaction, periplasmatic
   Nitrosochloramphenicol [periplasm] <-> Nitrosochloramphenicol [cytosol]

165. Transport of Ammonium ion, periplasmatic
   Ammonium [periplasm] <-> Ammonium [cytosol]

166. Ammonium diffusion extracellular to periplasm
   Ammonium [extracellular space] <-> Ammonium [periplasm]

167. NMN diffusion extracellular to periplasm
   NMN [extracellular space] <-> NMN [periplasm]

168. Nitrite diffusion extracellular to periplasm
   Nitrite [extracellular space] <-> Nitrite [periplasm]

169. Nitrate diffusion extracellular to periplasm
   Nitrate [extracellular space] <-> Nitrate [periplasm]

170. Nitrazepam, Benzalin, Neozepam diffusion extracellular to periplasm
   Nitrazepam, Benzalin, Neozepam [extracellular space] <-> Nitrazepam, Benzalin, Neozepam [periplasm]

171. Nitrazepam transport, reversible, hypothetical reaction, periplasmatic
   Nitrazepam, Benzalin, Neozepam [periplasm] <-> Nitrazepam, Benzalin, Neozepam [cytosol]

172. O2 transport in via diffusion, periplasmatic
   O2 [periplasm] -> O2 [cytosol]

173. O2 diffusion extracellular to periplasm
   O2 [extracellular space] <-> O2 [periplasm]

174. Oxalate secretion by diffusion, periplasmatic
   oxalate(2-) [cytosol] -> oxalate(2-) [periplasm]

175. oxalate(2-) diffusion extracellular to periplasm
   oxalate(2-) [extracellular space] <-> oxalate(2-) [periplasm]

176. Lead diffusion extracellular to periplasm
   Lead [extracellular space] <-> Lead [periplasm]

177. Lead (Pb+2) ABC transporter, periplasmatic
   ATP [cytosol] + H2O [cytosol] + Lead [cytosol] -> ADP [cytosol] + H+ [cytosol] + Lead [periplasm] + phosphate [cytosol]

178. p-Cresol diffusion extracellular to periplasm
   p-Cresol [extracellular space] <-> p-Cresol [periplasm]

179. p-cresol transport via proton symport, periplasmatic
   H+ [periplasm] + p-Cresol [periplasm] <-> H+ [cytosol] + p-Cresol [cytosol]

180. Protoheme diffusion extracellular to periplasm
   Protoheme [extracellular space] <-> Protoheme [periplasm]

181. Heme transport via ABC system, periplasmatic
   ATP [cytosol] + H2O [cytosol] + Protoheme [periplasm] -> ADP [cytosol] + H+ [cytosol] + Protoheme [cytosol] + phosphate [cytosol]

182. Pimelate diffusion extracellular to periplasm
   Pimelate [extracellular space] <-> Pimelate [periplasm]

183. pimelate transport via diffusion, reversible, periplasmatic
   Pimelate [periplasm] <-> Pimelate [cytosol]

184. phosphate transport via ABC system, periplasmatic
   ATP [cytosol] + H2O [cytosol] + phosphate [periplasm] -> ADP [cytosol] + H+ [cytosol] + 2 phosphate [cytosol]

185. PIt6b irreversible, periplasmatic
   H+ [periplasm] + phosphate [periplasm] -> H+ [cytosol] + phosphate [cytosol]

186. PIt7ir, periplasmatic
   3 Sodium [periplasm] + phosphate [periplasm] -> 3 Sodium [cytosol] + phosphate [cytosol]

187. hydrogenphosphate diffusion extracellular to periplasm
   phosphate [extracellular space] <-> phosphate [periplasm]

188. (R)-Pantothenate diffusion extracellular to periplasm
   (R)-Pantothenate [extracellular space] <-> (R)-Pantothenate [periplasm]

189. Pantothenate sodium symporter, periplasmatic
   Sodium [periplasm] + (R)-Pantothenate [periplasm] -> Sodium [cytosol] + (R)-Pantothenate [cytosol]

190. Propionate transport via proton symport reversible, periplasmatic
   H+ [cytosol] + Propionate [cytosol] <-> H+ [periplasm] + Propionate [periplasm]

191. propionate diffusion extracellular to periplasm
   Propionate [extracellular space] <-> Propionate [periplasm]

192. Diphosphate export via proton symport, periplasmatic
   H+ [cytosol] + Diphosphate [cytosol] -> H+ [periplasm] + Diphosphate [periplasm]

193. Diphosphate diffusion extracellular to periplasm
   Diphosphate [extracellular space] <-> Diphosphate [periplasm]

194. L-proline diffusion extracellular to periplasm
   L-proline [extracellular space] <-> L-proline [periplasm]

195. Transport of Proline via Pat4, periplasmatic
   L-proline [periplasm] <-> L-proline [cytosol]

196. L proline transport in via proton symport, periplasmatic
   H+ [periplasm] + L-proline [periplasm] -> H+ [cytosol] + L-proline [cytosol]

197. Na+/Proline-L Symporter, periplasmatic
   Sodium [periplasm] + L-proline [periplasm] -> Sodium [cytosol] + L-proline [cytosol]

198. pyruvate diffusion extracellular to periplasm
   Pyruvate [extracellular space] <-> Pyruvate [periplasm]

199. Transport of Pyruvate Reversible via Proton Symport, periplasmatic
   H+ [periplasm] + Pyruvate [periplasm] <-> H+ [cytosol] + Pyruvate [cytosol]

200. Riboflavin diffusion extracellular to periplasm
   Riboflavin [extracellular space] <-> Riboflavin [periplasm]

201. riboflavin transport in via proton symport reversible, periplasmatic
   H+ [periplasm] + Riboflavin [periplasm] <-> H+ [cytosol] + Riboflavin [cytosol]

202. L-serine diffusion extracellular to periplasm
   L-serine [extracellular space] <-> L-serine [periplasm]

203. Major Facilitator (Mfs) Tcdb:2.A.18.8.1, periplasmatic
   H+ [periplasm] + L-serine [periplasm] -> H+ [cytosol] + L-serine [cytosol]

204. Major Facilitator (Mfs) Tcdb:2.A.1.44.1, periplasmatic
   L-serine [periplasm] <-> L-serine [cytosol]

205. sulfate diffusion extracellular to periplasm
   sulfate [extracellular space] <-> sulfate [periplasm]

206. sulfate transport in via proton symport, periplasmatic
   H+ [periplasm] + sulfate [periplasm] <-> H+ [cytosol] + sulfate [cytosol]

207. Spermidine diffusion extracellular to periplasm
   Spermidine [extracellular space] <-> Spermidine [periplasm]

208. spermidine transport via ABC system, periplasmatic, EC 3.6.3.31
   ATP [cytosol] + H2O [cytosol] + Spermidine [periplasm] -> ADP [cytosol] + H+ [cytosol] + phosphate [cytosol] + Spermidine [cytosol]

209. Succinate diffusion extracellular to periplasm
   Succinate [extracellular space] <-> Succinate [periplasm]

210. Succintate transport via proton symport (3 H), periplasmatic
   3 H+ [periplasm] + Succinate [periplasm] -> 3 H+ [cytosol] + Succinate [cytosol]

211. succinate transport via proton symport, periplasmatic
   H+ [periplasm] + Succinate [periplasm] <-> H+ [cytosol] + Succinate [cytosol]

212. Taurine diffusion extracellular to periplasm
   Taurine [extracellular space] <-> Taurine [periplasm]

213. Taurocholate diffusion extracellular to periplasm
   taurocholate [extracellular space] <-> taurocholate [periplasm]

214. taurochenodeoxycholate diffusion extracellular to periplasm
   taurochenodeoxycholate [extracellular space] <-> taurochenodeoxycholate [periplasm]

215. Taurodeoxycholic acid diffusion extracellular to periplasm
   Taurodeoxycholic acid [extracellular space] <-> Taurodeoxycholic acid [periplasm]

216. Thiamin diffusion extracellular to periplasm
   Thiamin [extracellular space] <-> Thiamin [periplasm]

217. thiamine transport via ABC system, periplasmatic
   ATP [cytosol] + H2O [cytosol] + Thiamin [periplasm] -> ADP [cytosol] + H+ [cytosol] + phosphate [cytosol] + Thiamin [cytosol]

218. Trimethylamine N-oxide diffusion extracellular to periplasm
   Trimethylamine N-oxide [extracellular space] <-> Trimethylamine N-oxide [periplasm]

219. trimethylamine diffusion extracellular to periplasm
   trimethylamine [extracellular space] <-> trimethylamine [periplasm]

220. tetradecanoate (n-C14:0) diffusion extracellular to periplasm
   tetradecanoate (n-C14:0) [extracellular space] <-> tetradecanoate (n-C14:0) [periplasm]

221. Tetradecanoate transport via proton symport, periplasmatic
   H+ [periplasm] + tetradecanoate (n-C14:0) [periplasm] -> H+ [cytosol] + tetradecanoate (n-C14:0) [cytosol]

222. L-valine diffusion extracellular to periplasm
   L-valine [extracellular space] <-> L-valine [periplasm]

223. L-valine transport via ABC system, periplasmatic
   ATP [cytosol] + H2O [cytosol] + L-valine [periplasm] -> ADP [cytosol] + H+ [cytosol] + phosphate [cytosol] + L-valine [cytosol]

Subsystem: Transport, periplasmatic